# 2-Oxocarboxylic acid metabolism - Dickeya solani IPO 2222
KEGG pathway dso01210
Organism: Dickeya solani IPO 2222 (Prokaryotes > Bacteria > Enterobacteria > Dickeya)
Projected from a reference pathway through KEGG orthologs, so not all of it need apply to this organism.
Class: Pathway map

2-Oxocarboxylic acids, also called 2-oxo acids and alpha-keto acids, are the most elementary set of metabolites that includes pyruvate (2-oxopropanoate), 2-oxobutanoate, oxaloacetate (2-oxosuccinate) and 2-oxoglutarate. This diagram illustrates the architecture of chain extension and modification reaction modules for 2-oxocarboxylic acids. The chain extension module RM001 is a tricarboxylic pathway where acetyl-CoA derived carbon is used to extend the chain length by one. The chain modification modules RM002 (including RM032) and RM033, together with a reductive amination step (RC00006 or RC00036), generate basic and branched-chain amino acids, respectively. The modification module RM030 is used in the biosynthesis of glucosinolates, a class of plant secondary metabolites, for conversion to oxime followed by addition of thio-glucose moiety. Furthermore, the chain extension from 2-oxoadipate to 2-oxosuberate is followed by coenzyme B biosynthesis in methonogenic archaea.

Valine/isoleucine biosynthesis, pyruvate => valine / 2-oxobutanoate => isoleucine (module M00019, complete in this genome):
(1) Pyruvate => (S)-2-Acetolactate. (S)-2-Acetolactate + CO2 <=> 2 Pyruvate (R00226, EC 2.2.1.6). Catalysed by acetolactate synthase I/II/III large subunit: A4U42_05565, A4U42_05630, A4U42_07745, A4U42_12465; acetolactate synthase I/III small subunit: ilvH (A4U42_05560), A4U42_05635; acetolactate synthase II small subunit: ilvM (A4U42_07740).
(2) (S)-2-Acetolactate <=> 3-Hydroxy-3-methyl-2-oxobutanoic acid (R05071, EC 1.1.1.86). Catalysed by ketol-acid reductoisomerase: A4U42_07705.
(3) 3-Hydroxy-3-methyl-2-oxobutanoic acid => (R)-2,3-Dihydroxy-3-methylbutanoate. (R)-2,3-Dihydroxy-3-methylbutanoate + NADP+ <=> 3-Hydroxy-3-methyl-2-oxobutanoic acid + NADPH + H+ (R04440, EC 1.1.1.86). Catalysed by ketol-acid reductoisomerase: A4U42_07705.
Alternative to steps 2-3: (S)-2-Acetolactate => (R)-2,3-Dihydroxy-3-methylbutanoate. (R)-2,3-Dihydroxy-3-methylbutanoate + NADP+ <=> (S)-2-Acetolactate + NADPH + H+ (R04439, EC 1.1.1.86). Catalysed by ketol-acid reductoisomerase: A4U42_07705.
(4) (R)-2,3-Dihydroxy-3-methylbutanoate => 3-Methyl-2-oxobutanoic acid. (R)-2,3-Dihydroxy-3-methylbutanoate <=> 3-Methyl-2-oxobutanoic acid + H2O (R04441, EC 4.2.1.9). Catalysed by dihydroxy-acid dehydratase: A4U42_07730.
(5) 3-Methyl-2-oxobutanoic acid <=> L-Valine. L-Valine + 2-Oxoglutarate <=> 3-Methyl-2-oxobutanoic acid + L-Glutamate (R01214, EC 2.6.1.42). Catalysed by branched-chain amino acid aminotransferase: A4U42_07735, A4U42_20760.
(6) New starting compound: 2-Oxobutanoate => (S)-2-Aceto-2-hydroxybutanoate. Pyruvate + 2-Oxobutanoate <=> (S)-2-Aceto-2-hydroxybutanoate + CO2 (R08648, EC 2.2.1.6). Catalysed by acetolactate synthase I/II/III large subunit: A4U42_05565, A4U42_05630, A4U42_07745, A4U42_12465; acetolactate synthase I/III small subunit: ilvH, A4U42_05635; acetolactate synthase II small subunit: ilvM.
(7) (S)-2-Aceto-2-hydroxybutanoate <=> (R)-3-Hydroxy-3-methyl-2-oxopentanoate (R05069, EC 1.1.1.86). Catalysed by ketol-acid reductoisomerase: A4U42_07705.
(8) (R)-3-Hydroxy-3-methyl-2-oxopentanoate => (R)-2,3-Dihydroxy-3-methylpentanoate. (R)-2,3-Dihydroxy-3-methylpentanoate + NADP+ <=> (R)-3-Hydroxy-3-methyl-2-oxopentanoate + NADPH + H+ (R05068, EC 1.1.1.86). Catalysed by ketol-acid reductoisomerase: A4U42_07705.
(9) (R)-2,3-Dihydroxy-3-methylpentanoate => (S)-3-Methyl-2-oxopentanoic acid. (R)-2,3-Dihydroxy-3-methylpentanoate <=> (S)-3-Methyl-2-oxopentanoic acid + H2O (R05070, EC 4.2.1.9). Catalysed by dihydroxy-acid dehydratase: A4U42_07730.
(10) (S)-3-Methyl-2-oxopentanoic acid <=> L-Isoleucine. L-Isoleucine + 2-Oxoglutarate <=> (S)-3-Methyl-2-oxopentanoic acid + L-Glutamate (R02199, EC 2.6.1.42). Catalysed by branched-chain amino acid aminotransferase: A4U42_07735, A4U42_20760.

Citrate cycle, first carbon oxidation, oxaloacetate => 2-oxoglutarate (module M00010, complete in this genome):
(1) Oxaloacetate + Acetyl-CoA => Citrate. Citrate + CoA <=> Acetyl-CoA + H2O + Oxaloacetate (R00351, EC 2.3.3.1). Catalysed by citrate synthase: gltA (A4U42_15325).
(2) Citrate => Isocitrate. Citrate <=> cis-Aconitate + H2O (R01325, EC 4.2.1.3). Catalysed by aconitate hydratase: A4U42_00470; aconitate hydratase 2 / 2-methylisocitrate dehydratase: A4U42_02615, A4U42_05345. Then: Isocitrate <=> cis-Aconitate + H2O (R01900, EC 4.2.1.3). Catalysed by aconitate hydratase: A4U42_00470; aconitate hydratase 2 / 2-methylisocitrate dehydratase: A4U42_02615, A4U42_05345. Alternatively: Citrate <=> Isocitrate (R01324, EC 4.2.1.3). Catalysed by aconitate hydratase: A4U42_00470; aconitate hydratase 2 / 2-methylisocitrate dehydratase: A4U42_02615, A4U42_05345.
(3) Isocitrate => 2-Oxoglutarate. Isocitrate + NADP+ <=> Oxalosuccinate + NADPH + H+ (R01899, EC 1.1.1.42). Catalysed by isocitrate dehydrogenase: A4U42_20445. Then: Oxalosuccinate <=> 2-Oxoglutarate + CO2 (R00268, EC 1.1.1.42). Catalysed by isocitrate dehydrogenase: A4U42_20445. Alternatively: Isocitrate + NADP+ <=> 2-Oxoglutarate + CO2 + NADPH + H+ (R00267, EC 1.1.1.42). Catalysed by isocitrate dehydrogenase: A4U42_20445.

Ornithine biosynthesis, glutamate => ornithine (module M00028, complete in this genome):
(1) L-Glutamate => N-Acetyl-L-glutamate. Acetyl-CoA + L-Glutamate <=> CoA + N-Acetyl-L-glutamate (R00259, EC 2.3.1.1). Catalysed by amino-acid N-acetyltransferase: A4U42_13840.
(2) N-Acetyl-L-glutamate => N-Acetyl-L-glutamate 5-phosphate. ATP + N-Acetyl-L-glutamate <=> ADP + N-Acetyl-L-glutamate 5-phosphate (R02649, EC 2.7.2.8). Catalysed by acetylglutamate kinase: A4U42_10050.
(3) N-Acetyl-L-glutamate 5-phosphate => N-Acetyl-L-glutamate 5-semialdehyde. N-Acetyl-L-glutamate 5-semialdehyde + Orthophosphate + NADP+ <=> N-Acetyl-L-glutamate 5-phosphate + NADPH + H+ (R03443, EC 1.2.1.38). Catalysed by N-acetyl-gamma-glutamyl-phosphate reductase: A4U42_10045.
(4) N-Acetyl-L-glutamate 5-semialdehyde => N-Acetylornithine. N-Acetylornithine + 2-Oxoglutarate <=> N-Acetyl-L-glutamate 5-semialdehyde + L-Glutamate (R02283, EC 2.6.1.11). Catalysed by acetylornithine/N-succinyldiaminopimelate aminotransferase: argD (A4U42_07035).
(5) N-Acetylornithine => L-Ornithine. N-Acetylornithine + H2O <=> Acetate + L-Ornithine (R00669, EC 3.5.1.16). Catalysed by acetylornithine deacetylase: A4U42_04025, A4U42_10040.

Leucine biosynthesis, 2-oxoisovalerate => 2-oxoisocaproate (module M00432, complete in this genome):
(1) 3-Methyl-2-oxobutanoic acid + Acetyl-CoA => alpha-Isopropylmalate. alpha-Isopropylmalate + CoA <=> Acetyl-CoA + 3-Methyl-2-oxobutanoic acid + H2O (R01213, EC 2.3.3.13). Catalysed by 2-isopropylmalate synthase: A4U42_05575.
(2) alpha-Isopropylmalate => (2R,3S)-3-Isopropylmalate. alpha-Isopropylmalate <=> 2-Isopropylmaleate + H2O (R03968, EC 4.2.1.33). Catalysed by 3-isopropylmalate/(R)-2-methylmalate dehydratase large subunit: A4U42_05585; 3-isopropylmalate/(R)-2-methylmalate dehydratase small subunit: leuD (A4U42_05590). Then: (2R,3S)-3-Isopropylmalate <=> 2-Isopropylmaleate + H2O (R04001, EC 4.2.1.33). Catalysed by 3-isopropylmalate/(R)-2-methylmalate dehydratase large subunit: A4U42_05585; 3-isopropylmalate/(R)-2-methylmalate dehydratase small subunit: leuD.
(3) (2R,3S)-3-Isopropylmalate => 4-Methyl-2-oxopentanoate. (2R,3S)-3-Isopropylmalate + NAD+ <=> (2S)-2-Isopropyl-3-oxosuccinate + NADH + H+ (R04426, EC 1.1.1.85). Catalysed by 3-isopropylmalate dehydrogenase: A4U42_05580. Then: 4-Methyl-2-oxopentanoate + CO2 <=> (2S)-2-Isopropyl-3-oxosuccinate (R01652). Non-enzymatic.

Pyruvate oxidation, pyruvate => acetyl-CoA (module M00307, complete in this genome):
(1) Pyruvate + Thiamin diphosphate => 2-(alpha-Hydroxyethyl)thiamine diphosphate. Pyruvate + Thiamin diphosphate <=> 2-(alpha-Hydroxyethyl)thiamine diphosphate + CO2 (R00014, EC 1.2.4.1, 2.2.1.6). Catalysed by pyruvate dehydrogenase E1 component: aceE (A4U42_05385); acetolactate synthase I/II/III large subunit: A4U42_05565, A4U42_05630, A4U42_07745, A4U42_12465; acetolactate synthase I/III small subunit: ilvH, A4U42_05635; acetolactate synthase II small subunit: ilvM.
(2) 2-(alpha-Hydroxyethyl)thiamine diphosphate + Enzyme N6-(lipoyl)lysine <=> [Dihydrolipoyllysine-residue acetyltransferase] S-acetyldihydrolipoyllysine + Thiamin diphosphate (R03270, EC 1.2.4.1). Catalysed by pyruvate dehydrogenase E1 component: aceE.
(3) [Dihydrolipoyllysine-residue acetyltransferase] S-acetyldihydrolipoyllysine => Acetyl-CoA + Enzyme N6-(dihydrolipoyl)lysine. Acetyl-CoA + Enzyme N6-(dihydrolipoyl)lysine <=> CoA + [Dihydrolipoyllysine-residue acetyltransferase] S-acetyldihydrolipoyllysine (R02569, EC 2.3.1.12). Catalysed by pyruvate dehydrogenase E2 component (dihydrolipoyllysine-residue acetyltransferase): aceF (A4U42_05380).
Alternative to steps 1-3: Pyruvate => Acetyl-CoA. Pyruvate + CoA + NAD+ <=> Acetyl-CoA + CO2 + NADH + H+ (R00209, EC 1.2.1.104). Catalysed by pyruvate dehydrogenase E1 component: aceE; dihydrolipoyl dehydrogenase: A4U42_05375; pyruvate dehydrogenase E2 component (dihydrolipoyllysine-residue acetyltransferase): aceF. Alternatively: 2 Reduced ferredoxin + Acetyl-CoA + CO2 + 2 H+ <=> 2 Oxidized ferredoxin + Pyruvate + CoA (R01196, EC 1.2.7.1). Catalysed by pyruvate-ferredoxin/flavodoxin oxidoreductase: A4U42_06370, A4U42_12775. Alternatively: Pyruvate + CoA + Oxidized flavodoxin <=> Acetyl-CoA + CO2 + Reduced flavodoxin (R10866, EC 1.2.8.1). Catalysed by pyruvate-ferredoxin/flavodoxin oxidoreductase: A4U42_06370, A4U42_12775.
(4) Enzyme N6-(dihydrolipoyl)lysine => Enzyme N6-(lipoyl)lysine. Enzyme N6-(dihydrolipoyl)lysine + NAD+ <=> Enzyme N6-(lipoyl)lysine + NADH + H+ (R07618, EC 1.8.1.4). Catalysed by dihydrolipoyl dehydrogenase: A4U42_05375.

Ectoine biosynthesis, aspartate => ectoine (module M00033, partly present):
(1) L-Aspartate => 4-Phospho-L-aspartate. ATP + L-Aspartate <=> ADP + 4-Phospho-L-aspartate (R00480, EC 2.7.2.4). Catalysed by aspartate kinase: A4U42_06565.
(2) 4-Phospho-L-aspartate => L-Aspartate 4-semialdehyde. L-Aspartate 4-semialdehyde + Orthophosphate + NADP+ <=> 4-Phospho-L-aspartate + NADPH + H+ (R02291, EC 1.2.1.11). Catalysed by aspartate-semialdehyde dehydrogenase: A4U42_07350.
(3) L-Aspartate 4-semialdehyde => L-2,4-Diaminobutanoate. L-Glutamate + L-Aspartate 4-semialdehyde <=> 2-Oxoglutarate + L-2,4-Diaminobutanoate (R06977, EC 2.6.1.76). Catalysed by diaminobutyrate-2-oxoglutarate transaminase: A4U42_16790.
(4) L-2,4-Diaminobutanoate => N(gamma)-Acetyldiaminobutyrate. Reaction R06978. No gene is listed for this step.
(5) N(gamma)-Acetyldiaminobutyrate => Ectoine. Reaction R06979. No gene is listed for this step.

Isoleucine biosynthesis, pyruvate => 2-oxobutanoate (module M00535, partly present):
(1) Pyruvate => (R)-2-Methylmalate. Reaction R07399. No gene is listed for this step.
(2) (R)-2-Methylmalate => 2-Methylmaleate. (R)-2-Methylmalate <=> 2-Methylmaleate + H2O (R03896, EC 4.2.1.35). Catalysed by 3-isopropylmalate/(R)-2-methylmalate dehydratase large subunit: A4U42_05585; 3-isopropylmalate/(R)-2-methylmalate dehydratase small subunit: leuD.
(3) 2-Methylmaleate => D-erythro-3-Methylmalate. 2-Methylmaleate + H2O <=> D-erythro-3-Methylmalate (R03898, EC 4.2.1.35). Catalysed by 3-isopropylmalate/(R)-2-methylmalate dehydratase large subunit: A4U42_05585; 3-isopropylmalate/(R)-2-methylmalate dehydratase small subunit: leuD.
(4) D-erythro-3-Methylmalate => 2-Oxobutanoate. 2-Oxobutanoate + CO2 + NADH + H+ <=> D-erythro-3-Methylmalate + NAD+ (R00994, EC 1.1.1.85). Catalysed by 3-isopropylmalate dehydrogenase: A4U42_05580.

Further reactions:
2-Oxoglutarate <=> L-Glutamate. L-Alanine + 2-Oxoglutarate <=> Pyruvate + L-Glutamate (R00258, EC 2.6.1.2). Catalysed by alanine-synthesizing transaminase: A4U42_01920.
Links 2-Oxoglutarate + L-Phenylalanine and L-Glutamate + Phenylpyruvate. L-Phenylalanine + 2-Oxoglutarate <=> Phenylpyruvate + L-Glutamate (R00694, EC 2.6.1.1). Catalysed by aspartate aminotransferase: A4U42_02470, A4U42_17215; aspartate aminotransferase: A4U42_00780.
Links 2-Oxoglutarate + L-Tyrosine and L-Glutamate + 3-(4-Hydroxyphenyl)pyruvate. L-Tyrosine + 2-Oxoglutarate <=> 3-(4-Hydroxyphenyl)pyruvate + L-Glutamate (R00734, EC 2.6.1.1). Catalysed by aspartate aminotransferase: A4U42_02470, A4U42_17215; aspartate aminotransferase: A4U42_00780.
2-Oxoglutarate => Succinyl-CoA. 2-Oxoglutarate + CoA + NAD+ <=> Succinyl-CoA + CO2 + NADH + H+ (R08549, EC 1.2.1.105). Catalysed by 2-oxoglutarate dehydrogenase E1 component: A4U42_15350; dihydrolipoyl dehydrogenase: A4U42_05375; 2-oxoglutarate dehydrogenase E2 component (dihydrolipoamide succinyltransferase): A4U42_15355.
2-Oxoadipate => Glutaryl-CoA. 2-Oxoadipate + CoA + NAD+ <=> Glutaryl-CoA + CO2 + NADH + H+ (R01933, EC 1.2.1.-). Catalysed by dihydrolipoyl dehydrogenase: A4U42_05375; 2-oxoglutarate dehydrogenase E2 component (dihydrolipoamide succinyltransferase): A4U42_15355.
(S)-2-Acetolactate => (R)-Acetoin. (S)-2-Acetolactate <=> (R)-Acetoin + CO2 (R02948, EC 4.1.1.5). Catalysed by acetolactate decarboxylase: A4U42_12460.
3-Methyl-2-oxobutanoic acid => 2-Methylpropanoyl-CoA. 3-Methyl-2-oxobutanoic acid + CoA + NAD+ <=> 2-Methylpropanoyl-CoA + CO2 + NADH + H+ (R01210, EC 1.2.1.25). Catalysed by dihydrolipoyl dehydrogenase: A4U42_05375.
2-Oxobutanoate <=> (S)-2-Aminobutanoate. (S)-2-Aminobutanoate + 2-Oxoglutarate <=> 2-Oxobutanoate + L-Glutamate (R10991, EC 2.6.1.42). Catalysed by branched-chain amino acid aminotransferase: A4U42_07735, A4U42_20760.
(S)-3-Methyl-2-oxopentanoic acid => (S)-2-Methylbutanoyl-CoA. (S)-3-Methyl-2-oxopentanoic acid + CoA + NAD+ <=> (S)-2-Methylbutanoyl-CoA + CO2 + NADH + H+ (R03171, EC 1.2.1.25). Catalysed by dihydrolipoyl dehydrogenase: A4U42_05375.
Oxaloacetate <=> L-Aspartate. L-Aspartate + 2-Oxoglutarate <=> Oxaloacetate + L-Glutamate (R00355, EC 2.6.1.1). Catalysed by aspartate aminotransferase: A4U42_02470, A4U42_17215; aspartate aminotransferase: A4U42_00780.
alpha-Isopropylmalate => (2R,3S)-3-Isopropylmalate. (2R,3S)-3-Isopropylmalate <=> alpha-Isopropylmalate (R10170, EC 4.2.1.33). Catalysed by 3-isopropylmalate/(R)-2-methylmalate dehydratase large subunit: A4U42_05585; 3-isopropylmalate/(R)-2-methylmalate dehydratase small subunit: leuD.
(2R,3S)-3-Isopropylmalate => 4-Methyl-2-oxopentanoate. (2R,3S)-3-Isopropylmalate + NAD+ <=> 4-Methyl-2-oxopentanoate + CO2 + NADH + H+ (R10052, EC 1.1.1.85). Catalysed by 3-isopropylmalate dehydrogenase: A4U42_05580.
4-Methyl-2-oxopentanoate <=> L-Leucine. L-Leucine + 2-Oxoglutarate <=> 4-Methyl-2-oxopentanoate + L-Glutamate (R01090, EC 2.6.1.42). Catalysed by branched-chain amino acid aminotransferase: A4U42_07735, A4U42_20760.
4-Methyl-2-oxopentanoate => 3-Methylbutanoyl-CoA. 4-Methyl-2-oxopentanoate + CoA + NAD+ <=> 3-Methylbutanoyl-CoA + CO2 + NADH + H+ (R01651, EC 1.2.1.25). Catalysed by dihydrolipoyl dehydrogenase: A4U42_05375.
2-(2'-Methylthio)ethylmalic acid <=> 3-(2'-Methylthio)ethylmalic acid (R08620, EC 4.2.1.170). Catalysed by 3-isopropylmalate/(R)-2-methylmalate dehydratase large subunit: A4U42_05585.
Links 2-Oxo-5-methylthiopentanoic acid and Homomethionine. 2-Oxo-5-methylthiopentanoic acid + L-Amino acid <=> Homomethionine + 2-Oxo acid (R08622, EC 2.6.1.-). Catalysed by branched-chain amino acid aminotransferase: A4U42_07735, A4U42_20760.
2-(3'-Methylthio)propylmalic acid <=> 3-(3'-Methylthio)propylmalic acid (R08624, EC 4.2.1.170). Catalysed by 3-isopropylmalate/(R)-2-methylmalate dehydratase large subunit: A4U42_05585.
Links 2-Oxo-6-methylthiohexanoic acid and Dihomomethionine. 2-Oxo-6-methylthiohexanoic acid + L-Amino acid <=> Dihomomethionine + 2-Oxo acid (R08626, EC 2.6.1.-). Catalysed by branched-chain amino acid aminotransferase: A4U42_07735, A4U42_20760.
2-(4'-Methylthio)butylmalic acid <=> 3-(4'-Methylthio)butylmalic acid (R08628, EC 4.2.1.170). Catalysed by 3-isopropylmalate/(R)-2-methylmalate dehydratase large subunit: A4U42_05585.
2-(5'-Methylthio)pentylmalic acid <=> 3-(5'-Methylthio)pentylmalic acid (R08634, EC 4.2.1.170). Catalysed by 3-isopropylmalate/(R)-2-methylmalate dehydratase large subunit: A4U42_05585.
2-(6'-Methylthio)hexylmalic acid <=> 3-(6'-Methylthio)hexylmalic acid (R08641, EC 4.2.1.170). Catalysed by 3-isopropylmalate/(R)-2-methylmalate dehydratase large subunit: A4U42_05585.
2-(7'-Methylthio)heptylmalic acid <=> 3-(7'-Methylthio)heptylmalic acid (R08645, EC 4.2.1.170). Catalysed by 3-isopropylmalate/(R)-2-methylmalate dehydratase large subunit: A4U42_05585.

Modules complete in this genome:
Valine/isoleucine biosynthesis, pyruvate => valine / 2-oxobutanoate => isoleucine (M00019)
Ornithine biosynthesis, glutamate => ornithine (M00028)
Citrate cycle, first carbon oxidation, oxaloacetate => 2-oxoglutarate (M00010)
Citrate cycle, second carbon oxidation, 2-oxoglutarate => oxaloacetate (M00011)
Leucine biosynthesis, 2-oxoisovalerate => 2-oxoisocaproate (M00432)
Pyruvate oxidation, pyruvate => acetyl-CoA (M00307)

Related pathways:
Citrate cycle (TCA cycle); Arginine biosynthesis; Alanine, aspartate and glutamate metabolism; Glycine, serine and threonine metabolism; Cysteine and methionine metabolism; Valine, leucine and isoleucine biosynthesis; Lysine biosynthesis; Lysine degradation; Pyruvate metabolism; Propanoate metabolism; Methane metabolism
